One subsystem of S94_minglc_871_04-11-2021 (andreas-wagner-uzh/community-assembly-2022), a genome-scale metabolic model of an organism or community that the file does not name: 5 reactions.
The model file names no subsystems; reactions are grouped by the subsystem or pathway that their identifiers have in BiGG, VMH, KEGG or MetaCyc, so a group may be only a fragment of its pathway.

reaction | equation | compartment | EC | gene rule | PMID
rxn00749 | H2O + Acetaldehyde + Pyrroloquinoline-quinone ⇌ Acetate + PQQH2 | cytosol | - | - | -
(S)-Lactate:oxygen 2-oxidoreductase(decarboxylating) | O2 + lac-L → H2O + CO2 + Acetate | cytosol | - | - | -
Pyrophosphate:oxaloacetate carboxy-lyase (transphosphorylating) | PPi + Oxaloacetate ⇌ Phosphate + CO2 + Phosphoenolpyruvate | cytosol | - | - | -
(S)-Malate:(acceptor) oxidoreductase | FAD + L-Malate ⇌ Oxaloacetate + fadh2 | cytosol | - | - | -
(S)-Malate:NADP+ oxidoreductase | NADPH + Oxaloacetate + H+ → NADP + L-Malate | cytosol | - | - | -

Subsystem: Pyruvate metabolism